Cardiolipin Biosynthesis CL(14:1(11Z)/15:1(9Z)/15:1(9Z)/26:1(9Z)) (SMP0009060, PW009918)

Organism: Saccharomyces cerevisiae
Category: Metabolite Pathway / Metabolic

Summary
The biosynthesis of cardiolipin (CL) begins in the endoplasmic reticulum. Glycerone phosphate interacts with an NADPH resulting in the release of NADP and glycerol 3-phosphate. Glycerol 3-phosphate reacts with glycerol-3-phosphate O-acyltransferase resulting in the release of 1-acyl-sn-glycerol 3-phosphate (lysophosphatidic acid or LysoPA). The resulting compound reacts with an acyl-CoA via lysophosphatidate acyltransferase, resulting in the release of a phosphatidic acid (PA or 1,2-diacyl-sn-glycerol 3-phosphate). Phosphatidic acid is transported to the mitochondrial outer membrane. Once in, it gets transported into the mitochondrial inner membrane. The phosphatidic acid reacts with cytidine triphosphate through a phosphatidate cytidyltransferase resulting in the release of a CDP-diacylglycerol (CDP-DG). The resulting compound reacts with a glycerol 3-phosphate through a CDP-diacylglycerol-glycerol-3-phosphate 3-phosphatidyltransferase resulting in the release of cytidine monophosphate and phosphatidylglycerophosphate (PGP). PGP reacts with phosphatidylglycerophosphatase GEP4 resulting in the release of phosphatidylglycerol (PG). PG reacts with a CDP-DG through a cardiolipin synthase resulting in the release of CL and cytidine monophosphate. Cardiolipin remodelling begins with the removal of an acyl chain to form 1-monolysocardiolipin (1-MLCL) via the lipase Cld1p. This is followed by the enzyme Taz1p transferring an acyl chain from a phospholipid (e.g. phosphatidylcholine) to reform cardiolipin.

Reactions and transport
1. Hydrogen Ion + Glycerone phosphate + NADPH => NADP + Glycerol 3-phosphate
2. (2E)-Hexadecenoyl-CoA + Glycerol 3-phosphate => Coenzyme A + 1-palmitoylglycerol 3-phosphate; enzyme: Glycerol-3-phosphate O-acyltransferase (GPT2, SCT1)
3. Palmityl-CoA + 1-palmitoylglycerol 3-phosphate => Coenzyme A + PA(14:1(11Z)/15:1(9Z)); enzyme: oleoyl-CoA: lysophosphatidate acyltransferase (LOA1, ALE1, TGL4, SLC1, TGL5)
4. Transport: PA(14:1(11Z)/15:1(9Z)) [Mitochondrial Outer Membrane] => PA(14:1(11Z)/15:1(9Z)) [Inner Membrane]; transporter: Ups1/Mdm35p heterodimer (UPS1, MDM35)
5. Transport: PA(14:1(11Z)/15:1(9Z)) [Endoplasmic Reticulum] => PA(14:1(11Z)/15:1(9Z)) [Mitochondrial Outer Membrane]; transporter: ERMES COMPLEX (MMM1, MDM12, MDM10, MDM34)
6. PA(14:1(11Z)/15:1(9Z)) + Cytidine triphosphate + Hydrogen Ion => CDP-DG(14:1(11Z)/15:1(9Z)) + Pyrophosphate; enzyme: Phosphatidate cytidylyltransferase (CDS1, TAM41); EC 2.7.7.41
7. CDP-DG(14:1(11Z)/15:1(9Z)) + Glycerol 3-phosphate => Cytidine monophosphate + PGP(16:0/16:0) + Hydrogen Ion; enzyme: CDP-diacylglycerol--glycerol-3-phosphate 3-phosphatidyltransferase (PGS1); EC 2.7.8.5
8. Water + PGP(16:0/16:0) => PG(16:0/16:0) + Phosphate; enzyme: Phosphatidylglycerophosphatase GEP4, mitochondrial (GEP4); EC 3.1.3.27
9. PG(16:0/16:0) + CDP-DG(15:1(9Z)/26:1(9Z)) => Cytidine monophosphate + CL(14:1(11Z)/15:1(9Z)/15:1(9Z)/26:1(9Z)) + Hydrogen Ion; enzyme: Cardiolipin synthase (CMP-forming) (CRD1); EC 2.7.8.41
10. CL(14:1(11Z)/15:1(9Z)/15:1(9Z)/26:1(9Z)) => CL(14:1(11Z)/15:1(9Z)/15:1(9Z)/26:1(9Z)) (the change is not specified)
11. CL(14:1(11Z)/15:1(9Z)/15:1(9Z)/26:1(9Z)) => 1-MLCL(0:0/16:0/16:0/16:0); enzyme: lipase Cldp1 (CENPK1137D_3078)
12. 1-MLCL(0:0/16:0/16:0/16:0) => 2-MLCL(16:0/16:0/16:0/0:0)
13. 2-MLCL(16:0/16:0/16:0/0:0) => 2-MLCL(16:0/16:0/16:0/0:0) (the change is not specified)
14. 2-MLCL(16:0/16:0/16:0/0:0) => CL(14:1(11Z)/15:1(9Z)/15:1(9Z)/26:1(9Z)); enzyme: transacylase Taz1p (CENPK1137D_1833)

Proteins
Glycerol-3-phosphate O-acyltransferase 2 (GPT2, P36148); Glycerol-3-phosphate O-acyltransferase 1 (SCT1, P32784); acyl-CoA:lyso-phospholipid acyltransferase (ALE1, Q08548); Probable 1-acyl-sn-glycerol-3-phosphate acyltransferase (SLC1, P33333); Lipase 4 (TGL4, P36165); Lysophosphatidic acid:oleoyl-CoA acyltransferase 1 (LOA1, Q06508); Lipase 5 (TGL5, Q12043); CDP-diacylglycerol--glycerol-3-phosphate 3-phosphatidyltransferase (PGS1, P25578); Phosphatidate cytidylyltransferase, mitochondrial (TAM41, P53230); Phosphatidylglycerophosphatase GEP4, mitochondrial (GEP4, P38812); Protein UPS1, mitochondrial (UPS1, Q05776); Mitochondrial distribution and morphology protein 34 (MDM34, P53083); Phosphatidate cytidylyltransferase (CDS1, P38221); Mitochondrial distribution and morphology protein 35 (MDM35, O60200); Maintenance of mitochondrial morphology protein 1 (MMM1, P41800); Mitochondrial distribution and morphology protein 10 (MDM10, P18409); Mitochondrial distribution and morphology protein 12 (MDM12, Q92328); Cardiolipin synthase (CMP-forming) (CRD1, Q07560); lipase Cldp1 (CENPK1137D_3078, N1P9W4); transacylase Taz1p (CENPK1137D_1833, N1NWI7)

Metabolites
(2E)-Hexadecenoyl-CoA; 1-MLCL(0:0/16:0/16:0/16:0); 1-palmitoylglycerol 3-phosphate; 2-MLCL(16:0/16:0/16:0/0:0); CDP-DG(14:1(11Z)/15:1(9Z)); CDP-DG(15:1(9Z)/26:1(9Z)); CL(14:1(11Z)/15:1(9Z)/15:1(9Z)/26:1(9Z)); Coenzyme A; Cytidine monophosphate; Cytidine triphosphate; Glycerol 3-phosphate; Glycerone phosphate; Hydrogen Ion; NADP; NADPH; PA(14:1(11Z)/15:1(9Z)); PG(16:0/16:0); PGP(16:0/16:0); Palmityl-CoA; Phosphate; Pyrophosphate; Water

References
PMID 8196651, PMID 7961476, PMID 15210723, PMID 7476212, PMID 8789261, PMID 9169874, PMID 11544256, PMID 8196765, PMID 24374639, PMID 7608137, PMID 1332308, PMID 8972579, PMID 8203164